D_formicigenerans (behzadk/ParaGEM): Methylglyoxal Metabolism
Organism: an organism or community that the file does not name
5 reactions and 6 genes.
The model file names no subsystems; reactions are grouped by the subsystem or pathway that their identifiers have in BiGG, VMH, KEGG or MetaCyc, so a group may be only a fragment of its pathway.

1. Lacaldehyde reductase (R-propane-1,2-diol forming) (LCARR), EC 1.1.1.77
   H+ + D-Lactaldehyde + NADH ⇌ (R)-Propane-1,2-diol + NAD+  (cytosol)
   Genes: EDR47745_1

2. Methylglyoxal synthase (MGSA), EC 4.2.3.3
   Dihydroxyacetone phosphate → Methylglyoxal + Phosphate  (cytosol)
   Genes: EDR47053_1 or EDR47582_1 (can also be spontaneous)

3. Aldose reductase (methylglyoxal) (ALR2), EC 1.1.1.-
   H+ + Methylglyoxal + NADPH → Acetol + NADP+  (cytosol)
   Genes: EDR46363_1

4. Lactoylglutathione lyase (LGTHL), EC 4.4.1.5
   Reduced glutathione + Methylglyoxal → (R)-S-Lactoylglutathione  (cytosol)
   Genes: EDR47264_1

5. Hydroxyacylglutathione hydrolase (GLYOX), EC 3.1.2.6
   H2O + (R)-S-Lactoylglutathione → Reduced glutathione + H+ + D-Lactate  (cytosol)
   Genes: EDR47765_1

Genes: EDR46363_1, EDR47765_1, EDR47745_1, EDR47264_1, EDR47053_1, EDR47582_1